A KEGG organism pathway
Organism: Streptococcus pyogenes Manfredo (serotype M5) (Prokaryotes > Bacteria > Bacilli > Streptococcus)
The steps and any description are KEGG's general ones. This genome's genes are matched to them by orthology.

Reactions
di-trans,poly-cis-Undecaprenyl diphosphate => di-trans,poly-cis-Undecaprenyl phosphate. di-trans,poly-cis-Undecaprenyl diphosphate + H2O <=> di-trans,poly-cis-Undecaprenyl phosphate + Orthophosphate (R05627, EC 3.6.1.27). Catalysed by undecaprenyl-diphosphatase: bacA (SpyM50217); undecaprenyl-diphosphatase: SpyM51544.
D-Alanine + (DAG)1 (Glc)2 (GlcNAc)1 (Gro)2 (*)1 (P)2 => (Ala)1 (DAG)1 (Glc)2 (GlcNAc)1 (Gro)2 (*)1 (P)2. ATP + D-Alanine + G13185 <=> AMP + Diphosphate + G13186 (R12812, EC 6.1.1.13). Catalysed by D-alanine--poly(phosphoribitol) ligase subunit 1: dltA (SpyM50792); membrane protein involved in D-alanine export: dltB (SpyM50793); D-alanine transfer protein: dltD (SpyM50795); D-alanine--poly(phosphoribitol) ligase subunit 2: dltC (SpyM50794).
D-Alanine + (DAG)1 (Gal)2 (Glc)1 (Gro)2 (*)1 (P)2 => (Ala)1 (DAG)1 (Gal)2 (Glc)1 (Gro)2 (*)1 (P)2. ATP + D-Alanine + G13192 <=> AMP + Diphosphate + G13193 (R12904, EC 6.1.1.13). Catalysed by D-alanine--poly(phosphoribitol) ligase subunit 1: dltA; membrane protein involved in D-alanine export: dltB; D-alanine transfer protein: dltD; D-alanine--poly(phosphoribitol) ligase subunit 2: dltC.
UDP-N-acetyl-D-glucosamine + di-trans,poly-cis-Undecaprenyl phosphate => N-Acetyl-alpha-D-glucosaminyl-diphospho-ditrans,octacis-undecaprenol. UDP-N-acetyl-D-glucosamine + di-trans,poly-cis-Undecaprenyl phosphate <=> N-Acetyl-alpha-D-glucosaminyl-diphospho-ditrans,octacis-undecaprenol + UMP (R12859, EC 2.7.8.33). Catalysed by UDP-GlcNAc:undecaprenyl-phosphate/decaprenyl-phosphate GlcNAc-1-phosphate transferase: rgpG (SpyM50219).
D-Alanine + alpha-Glycosylated WTA => (Ala)1 (Glc)1 (GlcNAc)1 (Gro)2 (ManNAc)1 (*)1 (P)2 (PP-Und)1. ATP + D-Alanine + alpha-Glycosylated WTA <=> AMP + Diphosphate + G13180 (R12863, EC 6.1.1.13). Catalysed by D-alanine--poly(phosphoribitol) ligase subunit 1: dltA; membrane protein involved in D-alanine export: dltB; D-alanine transfer protein: dltD; D-alanine--poly(phosphoribitol) ligase subunit 2: dltC.
D-Alanine + beta-Glycosylated WTA => (Ala)1 (Glc)1 (GlcNAc)1 (Gro)1 (ManNAc)1 (Rib-ol)2 (*)1 (P)3 (PP-Und)1. ATP + D-Alanine + beta-Glycosylated WTA <=> AMP + Diphosphate + G13171 (R12867, EC 6.1.1.13). Catalysed by D-alanine--poly(phosphoribitol) ligase subunit 1: dltA; membrane protein involved in D-alanine export: dltB; D-alanine transfer protein: dltD; D-alanine--poly(phosphoribitol) ligase subunit 2: dltC.
D-Alanine + alpha-O-GlcNAcylated WTA => (Ala)1 (GlcNAc)2 (Gro)2 (ManNAc)1 (Rib-ol)1 (*)1 (P)3 (PP-Und)1. ATP + D-Alanine + alpha-O-GlcNAcylated WTA <=> AMP + Diphosphate + G13175 (R12871, EC 6.1.1.13). Catalysed by D-alanine--poly(phosphoribitol) ligase subunit 1: dltA; membrane protein involved in D-alanine export: dltB; D-alanine transfer protein: dltD; D-alanine--poly(phosphoribitol) ligase subunit 2: dltC.
D-Alanine + beta-O-GlcNAcylated WTA => (Ala)1 (GlcNAc)2 (Gro)2 (ManNAc)1 (Rib-ol)1 (*)1 (P)3 (PP-Und)1. ATP + D-Alanine + beta-O-GlcNAcylated WTA <=> AMP + Diphosphate + G13177 (R12873, EC 6.1.1.13). Catalysed by D-alanine--poly(phosphoribitol) ligase subunit 1: dltA; membrane protein involved in D-alanine export: dltB; D-alanine transfer protein: dltD; D-alanine--poly(phosphoribitol) ligase subunit 2: dltC.
D-Alanine + (GlcNAc)2 (Gro)2 (ManNAc)1 (Rib-ol)1 (*)1 (P)3 (PP-Und)1 => (Ala)1 (GlcNAc)2 (Gro)2 (ManNAc)1 (Rib-ol)1 (*)1 (P)3 (PP-Und)1. ATP + D-Alanine + G13178 <=> AMP + Diphosphate + G13179 (R12875, EC 6.1.1.13). Catalysed by D-alanine--poly(phosphoribitol) ligase subunit 1: dltA; membrane protein involved in D-alanine export: dltB; D-alanine transfer protein: dltD; D-alanine--poly(phosphoribitol) ligase subunit 2: dltC.
Phosphatidylglycerol + Glc2-DAG => GroP-Glc2DAG. Phosphatidylglycerol + Glc2-DAG <=> 1,2-Diacyl-sn-glycerol + GroP-Glc2DAG (R12900, EC 2.7.8.20). Catalysed by lipoteichoic acid synthase: SpyM51185.
Phosphatidylglycerol + GroP-Glc2DAG => Polyglycerolphosphate lipoteichoic acid. n Phosphatidylglycerol + GroP-Glc2DAG <=> n 1,2-Diacyl-sn-glycerol + Polyglycerolphosphate lipoteichoic acid (R12901). Catalysed by lipoteichoic acid synthase: SpyM51185.
UDP-D-glucose + 1,2-Diacyl-sn-glycerol => alpha-Glc-DAG. UDP-D-glucose + 1,2-Diacyl-sn-glycerol <=> UDP + alpha-Glc-DAG (R12902, EC 2.4.1.337). Catalysed by 1,2-diacylglycerol 3-alpha-glucosyltransferase: SpyM51444.
Phosphatidylglycerol + GroP-Gal-Glc-DAG => Polyglycerolphosphate lipoteichoic acid. n Phosphatidylglycerol + GroP-Gal-Glc-DAG <=> n 1,2-Diacyl-sn-glycerol + Polyglycerolphosphate lipoteichoic acid (R12813). Catalysed by lipoteichoic acid synthase: SpyM51185.

Other genes on the map
SpyM50371: LytR family regulatory protein [K01005; EC 2.7.8.-]
SpyM50760: cell envelope-related transcriptional attenuator domain protein [K01005; EC 2.7.8.-]

This pathway is Teichoic acid biosynthesis - Streptococcus pyogenes Manfredo (serotype M5).
KEGG pathway spf00552
Class: Metabolism > Glycan biosynthesis and metabolism
